Vitamin B2 metabolism in Bacteroides fragilis CL07T00C01
Subsystem of AGORA2 Bacteroides fragilis CL07T00C01, a genome-scale metabolic model of Bacteroides fragilis CL07T00C01, version 2.01. It holds 14 reactions and 19 genes.

1. 3,4-Dihydroxy-2-butanone-4-phosphate synthase, EC 4.1.99.12
   D-ribulose 5-phosphate(2-) -> 3,4-dihydroxy-2-butanone 4-phosphate + Formate + H+  (cytosol)
   Genes: 997882.3.2387_6.peg

2. riboflavin synthase, EC 2.5.1.9
   4-(1-D-Ribitylamino)-5-aminouracil + 3,4-dihydroxy-2-butanone 4-phosphate -> 6,7-Dimethyl-8-(1-D-ribityl)lumazine + 2 H2O + phosphate  (cytosol)
   Genes: 997882.3.2016_8.peg

3. riboflavin synthase, EC 2.5.1.9
   2 6,7-Dimethyl-8-(1-D-ribityl)lumazine -> 4-(1-D-Ribitylamino)-5-aminouracil + Riboflavin  (cytosol)
   Genes: 997882.3.4123_10.peg

4. Riboflavin Kinase, EC 2.7.1.26
   ATP + Riboflavin -> ADP + FMN + H+  (cytosol)
   Genes: 997882.3.3276_17_19.peg

5. FMN Adenylyltransferase, EC 2.7.7.2
   ATP + FMN + H+ -> FAD + Diphosphate  (cytosol)
   Genes: 997882.3.3276_17_19.peg

6. FMN reductase, EC 1.5.1.29
   FMN + H+ + NADH -> Reduced FMN + NAD+  (cytosol)
   Genes: WP_005789736.1

7. diaminohydroxyphosphoribosylaminopryrimidine deaminase (25drapp), EC 3.5.4.26
   2,5-Diamino-6-(ribosylamino)-4-(3H)-pyrimidinone 5-phosphate + H2O + H+ -> 5-Amino-6-(5-phosphoribosylamino)uracil + Ammonium  (cytosol)
   Genes: 997882.3.2462_2_5.peg

8. 5-amino-6-(5-phosphoribosylamino)uracil reductase, EC 1.1.1.193
   5-Amino-6-(5-phosphoribosylamino)uracil + H+ + NADPH -> 5-Amino-6-(5-phosphoribitylamino)uracil + NADP+  (cytosol)
   Genes: 997882.3.2462_2_5.peg

9. pyrimidine phosphatase, EC 3.1.3.-
   5-Amino-6-(5-phosphoribitylamino)uracil + H2O -> 4-(1-D-Ribitylamino)-5-aminouracil + phosphate  (cytosol)

10. Ferroxidase, EC 1.16.3.1
   4 Fe2+ + 4 H+ + O2 -> 4 Fe3+ + 2 H2O  (cytosol)
   Genes: HMPREF1055_RS14315

11. GTP cyclohydrolase II, EC 3.5.4.25
   GTP + 3 H2O -> 2,5-Diamino-6-hydroxy-4-(5-phosphoribosylamino)-pyrimidine + Formate + 2 H+ + Diphosphate  (cytosol)
   Genes: 997882.3.2387_6.peg

12. diaminohydroxyphosphoribosylaminopyrimidine deaminase, EC 3.5.4.26
   2,5-Diamino-6-hydroxy-4-(5-phosphoribosylamino)-pyrimidine + H2O + H+ -> 5-Amino-6-(5-phosphoribosylamino)uracil + Ammonium  (cytosol)
   Genes: HMPREF1055_RS10510 and (WP_005794283.1 or HMPREF1055_RS18365 or HMPREF1055_RS10510)

13. GTP diphosphokinase, EC 2.7.6.5
   ATP + GTP -> AMP + Guanosine 3-diphosphate 5-triphosphate + H+  (cytosol)
   Genes: HMPREF1055_RS18725 or HMPREF1055_RS11595 or (WP_005787468.1 or WP_005796220.1)

14. 5-Nucleotidase (dTMP), EC 3.1.3.35, 3.1.3.5, 3.1.3.89
   H2O + NMN -> phosphate + N-Ribosylnicotinamide  (cytosol)
   Genes: WP_005796458.1 or HMPREF1055_RS10725 or HMPREF1055_RS10730 or HMPREF1055_RS16440 or HMPREF1055_RS03040